AGORA2 Shigella flexneri 1485 80: Histidine metabolism
Organism: Shigella flexneri 1485 80
12 reactions and 9 genes.

1. ATP phosphoribosyltransferase (ATPPRT), EC 2.4.2.17
   ATP + 5-Phospho-alpha-D-ribose 1-diphosphate → Diphosphate + 1-(5-Phosphoribosyl)-ATP  (cytosol)
   Genes: 766155.3.2383_1.peg

2. phosphoribosyl-ATP pyrophosphatase (PRATPP), EC 3.6.1.31
   H2O + 1-(5-Phosphoribosyl)-ATP → H+ + Diphosphate + 1-(5-Phosphoribosyl)-AMP  (cytosol)
   Genes: 766155.3.2390_5_4.peg

3. phosphoribosyl-AMP cyclohydrolase (PRAMPC), EC 3.5.4.19
   H2O + 1-(5-Phosphoribosyl)-AMP → 1-(5-Phosphoribosyl)-5-[(5-phosphoribosylamino)methylideneamino]imidazole-4-carboxamide  (cytosol)
   Genes: 766155.3.2390_5_4.peg

4. 1-(5-phosphoribosyl)-5-[(5-phosphoribosylamino)methylideneamino)imidazole-4-carboxamide isomerase (PRMICI), EC 5.3.1.16
   1-(5-Phosphoribosyl)-5-[(5-phosphoribosylamino)methylideneamino]imidazole-4-carboxamide ⇌ 5-[(5-phospho-1-deoxyribulos-1-ylamino)methylideneamino]-1-(5-phosphoribosyl)imidazole-4-carboxamide  (cytosol)
   Genes: 766155.3.2388_6.peg

5. Imidazole-glycerol-3-phosphate synthase (IG3PS), EC 2.4.2.-
   L-glutamine + 5-[(5-phospho-1-deoxyribulos-1-ylamino)methylideneamino]-1-(5-phosphoribosyl)imidazole-4-carboxamide → 5-Amino-1-(5-Phospho-D-ribosyl)imidazole-4-carboxamide + D-erythro-1-(Imidazol-4-yl)glycerol 3-phosphate + L-glutamate + H+  (cytosol)
   Genes: 766155.3.2387_7.peg

6. imidazoleglycerol-phosphate dehydratase (IGPDH), EC 4.2.1.19
   D-erythro-1-(Imidazol-4-yl)glycerol 3-phosphate → H2O + 3-(Imidazol-4-yl)-2-oxopropyl phosphate  (cytosol)
   Genes: 766155.3.2386_11_8.peg

7. Histidinol-phosphate aminotransferase (EC 2.6.1.9) (HSTPTr)
   2-Oxoglutarate + L-Histidinol phosphate ⇌ L-glutamate + 3-(Imidazol-4-yl)-2-oxopropyl phosphate  (cytosol)
   Genes: 766155.3.2385_9.peg

8. histidinol-phosphatase (HISTP), EC 3.1.3.15
   H2O + L-Histidinol phosphate → L-Histidinol + phosphate  (cytosol)
   Genes: 766155.3.2386_11_8.peg

9. histidinol dehydrogenase (HISTD), EC 1.1.1.23
   H2O + L-Histidinol + 2 NAD+ → 3 H+ + L-histidine + 2 NADH  (cytosol)
   Genes: 766155.3.2384_15.peg

10. L-histidinol:NAD+ oxidoreductase (HISTDOX)
   L-Histidinol + NAD+ ⇌ H+ + L-Histidinal + NADH  (cytosol)
   Genes: SF148580_RS12190

11. L-histidinal:NAD+ oxidoreductase (HISTLOX)
   H2O + L-Histidinal + NAD+ → 2 H+ + L-histidine + NADH  (cytosol)
   Genes: SF148580_RS12190

12. iad[c] amidohydrolase (INHINDH), EC 3.5.1.4
   H2O + Indole-3-acetamide → indole-3-acetate + Ammonium  (cytosol)
   Genes: SF148580_RS01975

Genes: 766155.3.2383_1.peg, 766155.3.2384_15.peg, SF148580_RS12190, 766155.3.2386_11_8.peg, 766155.3.2385_9.peg, 766155.3.2387_7.peg, SF148580_RS01975, 766155.3.2390_5_4.peg, 766155.3.2388_6.peg